Path2Models BMID000000141034: Pyruvate metabolism
Organism: Desulfitobacterium hafniense (strain DCB-2 / DSM 10664)
41 reactions and 81 genes.
The model assigns no subsystems; reactions are grouped by the KEGG pathway of their KEGG reaction, so a group may be only a fragment of its pathway. Arrows are two-way because the pipeline did not curate directions.

1. Acetyl-CoA:acetyl-CoA C-acetyltransferase (MNXR341_i), EC 2.3.1.16, 2.3.1.9
   CoA + acetoacetyl-CoA(4-) <=> 2 acetyl-CoA(4-)  (intracellular)
   Genes: Dhaf_0602 or Dhaf_0609 or Dhaf_2694 or Dhaf_2857 or Dhaf_3545

2. acetyl-CoA:3-methyl-2-oxobutanoate C-acetyltransferase (thioester-hydrolysing, carboxymethyl-forming) (MNXR3135_i), EC 2.3.3.13, 4.1.3.12
   H2O + acetyl-CoA(4-) + 3-methyl-2-oxobutanoate <=> H(+) + CoA + (2S)-2-isopropylmalate(2-)  (intracellular)
   Genes: Dhaf_1012 or MetaCyc_GCV8_1036_MONOMER or MetaCyc_GCV8_2080_MONOMER

3. acetyl-CoA:2-oxoglutarate C-acetyltransferase (thioester-hydrolysing, carboxymethyl forming) (MNXR2925_i), EC 2.3.3.14, 4.1.3.21
   H2O + 2-oxoglutarate + acetyl-CoA(4-) <=> H(+) + (2R)-homocitrate + CoA  (intracellular)
   Genes: Dhaf_1059 or Dhaf_1522

4. acetaldehyde:NAD+ oxidoreductase (CoA-acetylating) (MNXR353_i), EC 1.2.1.10
   H(+) + NADH(2-) + acetyl-CoA(4-) <=> CoA + acetaldehyde + NAD(+)  (intracellular)
   Genes: Dhaf_0356 or Dhaf_1244 or Dhaf_4892 or MetaCyc_GCV8_377_MONOMER or MetaCyc_GCV8_1270_MONOMER or MetaCyc_GCV8_2206_MONOMER or MetaCyc_GCV8_2697_MONOMER or MetaCyc_GCV8_4978_MONOMER or MetaCyc_GCV8_4992_MONOMER

5. Acetaldehyde:NAD+ oxidoreductase (MNXR657_i), EC 1.17.1.4, 1.2.1.18, 1.2.1.19, 1.2.1.21, 1.2.1.22, 1.2.1.24, 1.2.1.28, 1.2.1.3, 1.2.1.31, 1.2.1.32, 1.2.1.36, 1.2.1.39, 1.2.1.41, 1.2.1.46, 1.2.1.47, 1.2.1.48, 1.2.1.5, 1.2.1.69, 1.2.1.8, 1.5.1.12
   H2O + acetaldehyde + NAD(+) <=> 2 H(+) + NADH(2-) + acetate  (intracellular)
   Genes: Dhaf_2181 or MetaCyc_GCV8_377_MONOMER or MetaCyc_GCV8_1270_MONOMER or MetaCyc_GCV8_2206_MONOMER or MetaCyc_GCV8_2697_MONOMER or MetaCyc_GCV8_4978_MONOMER or MetaCyc_GCV8_4992_MONOMER

6. ATP:acetate phosphotransferase (MNXR390_i), EC 2.7.2.1, 2.7.2.15
   acetyl phosphate(2-) + ADP <=> acetate + ATP  (intracellular)
   Genes: Dhaf_3826 or MetaCyc_GCV8_3903_MONOMER

7. ATP:acetate adenylyltransferase (MNXR56306_i), EC 6.2.1.1
   H(+) + acetate + ATP <=> diphosphate(3-) + acetyl AMP  (intracellular)
   Genes: Dhaf_0467

8. acetyl adenylate:CoA acetyltransferase (MNXR56276_i), EC 6.2.1.1
   H(+) + AMP + acetyl-CoA(4-) <=> CoA + acetyl AMP  (intracellular)
   Genes: Dhaf_0467

9. ATP:pyruvate,phosphate phosphotransferase (MNXR4389_i), EC 2.7.9.1
   pyruvate + ATP + phosphate <=> H(+) + diphosphate(3-) + AMP + phosphoenolpyruvate  (intracellular)
   Genes: Dhaf_4251 or MetaCyc_GCV8_4331_MONOMER

10. ATP:pyruvate 2-O-phosphotransferase (MNXR4545_i), EC 2.7.1.40
   pyruvate + ATP <=> H(+) + ADP + phosphoenolpyruvate  (intracellular)
   Genes: Dhaf_2755 or Dhaf_0146 or Dhaf_1117 or Dhaf_1622 or Dhaf_3294 or Dhaf_4241 or MetaCyc_GCV8_2818_MONOMER

11. ATP:oxaloacetate carboxy-lyase (transphosphorylating;phosphoenolpyruvate-forming) (MNXR4383_i), EC 4.1.1.49
   CO(2) + ADP + phosphoenolpyruvate <=> ATP + oxaloacetate  (intracellular)
   Genes: Dhaf_1134 or MetaCyc_GCV8_1160_MONOMER

12. (S)-malate:NAD+ oxidoreductase (MNXR3464_i), EC 1.1.1.299, 1.1.1.37, 1.1.1.38
   H(+) + NADH(2-) + oxaloacetate <=> NAD(+) + (S)-malate  (intracellular)
   Genes: Dhaf_1799 or MetaCyc_GCV8_4497_MONOMER

13. (S)-malate hydro-lyase (fumarate-forming) (MNXR2338_i), EC 4.2.1.2
   H2O + fumarate(2-) <=> (S)-malate  (intracellular)
   Genes: Dhaf_4396 or Dhaf_4397 or MetaCyc_GCV8_4482_MONOMER

14. (S)-malate:NAD+ oxidoreductase (decarboxylating) (MNXR3470_i), EC 1.1.1.38, 1.1.1.39, 1.1.1.40, 4.1.1.3
   NAD(+) + (S)-malate <=> NADH(2-) + CO(2) + pyruvate  (intracellular)
   Genes: Dhaf_0902 or Dhaf_3085 or MetaCyc_GCV8_1824_MONOMER or MetaCyc_GCV8_1990_MONOMER

15. oxaloacetate carboxy-lyase (pyruvate-forming) (MNXR3932_i), EC 1.1.1.38, 1.1.1.40, 4.1.1.-, 4.1.1.3
   H(+) + oxaloacetate <=> CO(2) + pyruvate  (intracellular)
   Genes: Dhaf_3508 or MetaCyc_GCV8_3582_MONOMER

16. pyruvate:thiamin diphosphate acetaldehydetransferase (decarboxylating) (MNXR59103_i), EC 1.2.4.1, 2.2.1.6, 4.1.1.1
   H(+) + H(+) + pyruvate + Thiamine diphosphate <=> CO(2) + 2-Hydroxyethyl-ThPP  (intracellular)
   Genes: Dhaf_2482 or Dhaf_2483 or Dhaf_3616 or Dhaf_3617 or Dhaf_4074

17. R03270 (MNXR59470_i), EC 1.2.4.1
   H(+) + [Dihydrolipoyllysine-residue acetyltransferase] S-acetyldihydrolipoyllysine + Thiamine diphosphate <=> 2-Hydroxyethyl-ThPP + Enzyme N6-(lipoyl)lysine  (intracellular)
   Genes: Dhaf_4074

18. enzyme N6-(dihydrolipoyl)lysine:NAD+ oxidoreductase (MNXR60456_i), EC 1.8.1.4
   H(+) + NADH(2-) + Enzyme N6-(lipoyl)lysine <=> dihydrolipoylprotein + NAD(+)  (intracellular)
   Genes: Dhaf_4074

19. acetyl-CoA:enzyme N6-(dihydrolipoyl)lysine S-acetyltransferase (MNXR15075_i), EC 2.3.1.12
   dihydrolipoylprotein + acetyl-CoA(4-) <=> CoA + [Dihydrolipoyllysine-residue acetyltransferase] S-acetyldihydrolipoyllysine  (intracellular)
   Genes: Dhaf_4074

20. (R)-Lactate:NAD+ oxidoreductase (MNXR3212_i), EC 1.1.1.28
   H(+) + NADH(2-) + pyruvate <=> (R)-lactate + NAD(+)  (intracellular)
   Genes: MetaCyc_GCV8_2104_MONOMER

21. (R)-Lactaldehyde:NAD+ 2-oxidoreductase (MNXR3205_i), EC 1.2.1.21, 1.2.1.23
   H2O + NAD(+) + (R)-lactaldehyde <=> 2 H(+) + NADH(2-) + (R)-lactate  (intracellular)

22. (S)-Lactate:NAD+ oxidoreductase (MNXR3215_i), EC 1.1.1.27
   H(+) + NADH(2-) + pyruvate <=> (S)-lactate + NAD(+)  (intracellular)
   Genes: MetaCyc_GCV8_1990_MONOMER

23. (S)-lactaldehyde:NAD+ oxidoreductase (MNXR3204_i), EC 1.2.1.-, 1.2.1.21, 1.2.1.22
   H2O + (S)-lactaldehyde + NAD(+) <=> 2 H(+) + NADH(2-) + (S)-lactate  (intracellular)

24. pyruvate:ferredoxin 2-oxidoreductase (CoA-acetylating) (MNXR56605_i), EC 1.2.7.-, 1.2.7.1
   H(+) + CO(2) + reduced ferredoxin + acetyl-CoA(4-) <=> CoA + oxidized ferredoxin + pyruvate  (intracellular)
   Genes: Dhaf_0054 or Dhaf_4766 or Dhaf_0366 or Dhaf_1246 or Dhaf_4074 or Dhaf_4905

25. ATP:pyruvate,water phosphotransferase (MNXR4414_i), EC 2.7.9.2
   H2O + pyruvate + ATP <=> 2 H(+) + AMP + phosphoenolpyruvate + phosphate  (intracellular)
   Genes: Dhaf_1117 or Dhaf_1622 or Dhaf_3294 or Dhaf_4241 or Dhaf_2755 or MetaCyc_GCV8_1142_MONOMER or MetaCyc_GCV8_3366_MONOMER

26. NTP:pyruvate O2-phosphotransferase (MNXR15015_i), EC 2.7.1.40
   pyruvate + ribonucleoside triphosphate <=> ribonucleoside diphosphate + phosphoenolpyruvate  (intracellular)
   Genes: Dhaf_2755 or Dhaf_1117 or Dhaf_1622 or Dhaf_3294 or Dhaf_4241

27. phosphate:oxaloacetate carboxy-lyase (adding phosphate;phosphoenolpyruvate-forming) (MNXR4381_i), EC 4.1.1.31
   H(+) + oxaloacetate + phosphate <=> CO(2) + H2O + phosphoenolpyruvate  (intracellular)
   Genes: Dhaf_1134

28. GTP:oxaloacetate carboxy-lyase (adding GTP;phosphoenolpyruvate-forming) (MNXR55831_i), EC 4.1.1.32
   H(+) + oxaloacetate + GTP <=> CO(2) + GDP(2-) + phosphoenolpyruvate  (intracellular)
   Genes: Dhaf_1134

29. ITP:oxaloacetate carboxy-lyase (adding ITP; phosphoenolpyruvate-forming) (MNXR57656_i), EC 4.1.1.32, 4.1.1.49
   H(+) + CO(2) + phosphoenolpyruvate + IDP <=> ITP(3-) + oxaloacetate  (intracellular)
   Genes: Dhaf_1134

30. Pyruvate:carbon-dioxide ligase (ADP-forming) (MNXR4112_i), EC 6.4.1.1
   pyruvate + ATP + bicarbonate <=> H(+) + oxaloacetate + ADP + phosphate  (intracellular)
   Genes: Dhaf_3508 or MetaCyc_GCV8_3582_MONOMER

31. (S)-malate:NADP+ oxidoreductase (MNXR3468_i), EC 1.1.1.299, 1.1.1.82
   H(+) + oxaloacetate + NADPH <=> NADP(+) + (S)-malate  (intracellular)
   Genes: Dhaf_1799 or MetaCyc_GCV8_1824_MONOMER or MetaCyc_GCV8_1990_MONOMER

32. (S)-Malate:NADP+ oxidoreductase(oxaloacetate-decarboxylating) (MNXR3471_i), EC 1.1.1.38, 1.1.1.39, 1.1.1.40, 4.1.1.3
   CO(2) + pyruvate + NADPH <=> NADP(+) + (S)-malate  (intracellular)
   Genes: MetaCyc_GCV8_1824_MONOMER or MetaCyc_GCV8_1990_MONOMER or MetaCyc_GCV8_927_MONOMER or MetaCyc_GCV8_3152_MONOMER

33. Acetaldehyde:NADP+ oxidoreductase (MNXR658_i), EC 1.2.1.3, 1.2.1.4, 1.2.1.5
   H2O + NADP(+) + acetaldehyde <=> 2 H(+) + acetate + NADPH  (intracellular)
   Genes: Dhaf_2181 or MetaCyc_GCV8_377_MONOMER or MetaCyc_GCV8_1270_MONOMER or MetaCyc_GCV8_4978_MONOMER or MetaCyc_GCV8_4992_MONOMER

34. diphosphate:acetate phosphotransferase (MNXR8294_i), EC 2.7.2.12
   acetyl phosphate(2-) + phosphate <=> diphosphate(3-) + acetate  (intracellular)
   Genes: Dhaf_3826

35. Acetate:CoA ligase (ADP-forming) (MNXR9724_i), EC 6.2.1.13
   CoA + acetate + ATP <=> acetyl-CoA(4-) + ADP + phosphate  (intracellular)
   Genes: Dhaf_0467

36. acetyl-CoA:phosphate acetyltransferase (MNXR4502_i), EC 2.3.1.8
   CoA + acetyl phosphate(2-) <=> acetyl-CoA(4-) + phosphate  (intracellular)
   Genes: Dhaf_4034 or Dhaf_4891 or MetaCyc_GCV8_3617_MONOMER or MetaCyc_GCV8_4977_MONOMER

37. Acetyl-CoA:formate C-acetyltransferase (MNXR4175_i), EC 1.97.1.4, 2.3.1.54
   CoA + pyruvate <=> acetyl-CoA(4-) + formate  (intracellular)
   Genes: Dhaf_0366 or Dhaf_1246 or Dhaf_4905 or Dhaf_4074 or MetaCyc_GCV8_387_MONOMER or MetaCyc_GCV8_1272_MONOMER or MetaCyc_GCV8_4991_MONOMER

38. Acetyl-CoA:carbon-dioxide ligase (ADP-forming) (MNXR358_i), EC 6.4.1.2
   H(+) + malonyl-CoA(5-) + ADP + phosphate <=> acetyl-CoA(4-) + ATP + bicarbonate  (intracellular)
   Genes: Dhaf_2413 or Dhaf_2414 or Dhaf_3507

39. Acetyl-CoA hydrolase (MNXR429_i), EC 3.1.2.1
   H2O + acetyl-CoA(4-) <=> H(+) + CoA + acetate  (intracellular)
   Genes: MetaCyc_GCV8_626_MONOMER or MetaCyc_GCV8_2922_MONOMER or MetaCyc_GCV8_4614_MONOMER

40. (R)-S-Lactoylglutathione methylglyoxal-lyase (isomerizing) (MNXR3231_i), EC 4.4.1.5
   methylglyoxal + glutathione <=> (R)-S-lactoylglutathionate(1-)  (intracellular)
   Genes: Dhaf_1334 or Dhaf_4885

41. Succinate:ubiquinone oxidoreductase (MNXR35686_i), EC 1.3.5.1
   succinate(2-) + Ubiquinone <=> Ubiquinol + fumarate(2-)  (intracellular)
   Genes: Dhaf_0743 or Dhaf_0744 or Dhaf_0745 or Dhaf_2203 or Dhaf_3960 or Dhaf_4309